SRR9222483.asm1 (Gibbons-Lab/2021_microbiome_course_data): Terpenoid backbone biosynthesis
Organism: an organism or community that the file does not name
3 reactions and 3 genes.
The model file names no subsystems; reactions are grouped by the subsystem or pathway that their identifiers have in BiGG, VMH, KEGG or MetaCyc, so a group may be only a fragment of its pathway.

1. Geranylgeranyltranstransferase (GGTT), EC 2.5.1.81
   Geranylgeranyl diphosphate + Isopentenyl diphosphate => All trans Pentaprenyl diphosphate + Diphosphate  (cytosol)
   Genes: k141_191_94 or k141_71_18
   Rhea 25694, 25695; KEGG R07475; MetaNetX MNXR100137

2. Trans pentaprenyltranstransferase (PPTT), EC 2.5.1.-
   Isopentenyl diphosphate + All trans Pentaprenyl diphosphate => All trans Hexaprenyl diphosphate + Diphosphate  (cytosol)
   Genes: k141_71_18
   Rhea 22632, 22633; KEGG R05613; MetaNetX MNXR103150

3. 2C-methyl-D-erythritol 2,4 cyclodiphosphate dehydratase (MECDPDH_syn)
   2-C-methyl-D-erythritol 2,4-cyclodiphosphate + NADPH => 1-hydroxy-2-methyl-2-(E)-butenyl 4-diphosphate + H2O + NADP+  (cytosol)
   Genes: k141_206_57
   MetaNetX MNXR101451